Reactions with no subsystem in Escherichia coli KTE169
Subsystem of AGORA2 Escherichia coli KTE169, a genome-scale metabolic model of Escherichia coli KTE169, version 2.01. It holds 41 reactions and 19 genes.

1. ATP synthase (four protons for one ATP), periplasmatic
   ADP [cytosol] + 4 proton [periplasm] + hydrogenphosphate [cytosol] => ATP [cytosol] + Water [cytosol] + 3 proton [cytosol]

2. cytochrome oxidase bd (ubiquinol-8: 2 protons), periplasmatic
   2 proton [cytosol] + 0.5 O2 [cytosol] + Ubiquinol-8 [cytosol] => Water [cytosol] + 2 proton [periplasm] + Ubiquinone-8 [cytosol]

3. formate dehydrogenase (quinone-8: 2 protons), periplasmatic
   Formate [cytosol] + 3 proton [cytosol] + Ubiquinone-8 [cytosol] => Carbon dioxide [cytosol] + 2 proton [periplasm] + Ubiquinol-8 [cytosol]

4. FMNH2-dependent monooxygenase, EC 1.14.14.5
   Reduced FMN + Isethionic acid + O2 => FMN + glycolaldehyde + Water + proton + Sulfite  (cytosol)
   Genes: A31M_RS15920 or WP_000055976.1
   MetaNetX MNXR82815

5. FMNH2-dependent monooxygenase (methanesulfonate), EC 1.14.14.34, 1.14.14.5, 1.14.14.
   Reduced FMN + methanesulfonate + O2 => formaldehyde + FMN + Water + proton + Sulfite  (cytosol)
   Genes: A31M_RS15920 or WP_000055976.1
   MetaNetX MNXR82816

6. FMNH2-dependent monooxygenase (ethanesulfonate)
   ethanesulfonate + Reduced FMN + O2 => Acetaldehyde + FMN + Water + proton + Sulfite  (cytosol)
   Genes: A31M_RS15920 or WP_000055976.1
   MetaNetX MNXR82817

7. FMNH2-dependent monooxygenase (butanesulfonate), EC 1.14.14.5
   butanesulfonate + Reduced FMN + O2 => Butanal + FMN + Water + proton + Sulfite  (cytosol)
   Genes: A31M_RS15920 or WP_000055976.1
   MetaNetX MNXR82818

8. FMN-dependent monooxygenase (hexanesulfonate)
   Reduced FMN + hexanesulfonate + O2 => FMN + Water + proton + hexanal + Sulfite  (cytosol)
   Genes: A31M_RS15920 or WP_000055976.1
   MetaNetX MNXR94327

9. FMNH2-dependent monooxygenase (sulfoacetate)
   Reduced FMN + O2 + sulfoacetate => FMN + glyoxylate + Water + proton + Sulfite  (cytosol)
   Genes: WP_000055976.1 or A31M_RS15920
   MetaNetX MNXR82820

10. Fe2 NAD oxidoreductase
   2 Fe2+ + proton + Nicotinamide adenine dinucleotide <=> 2 Fe3+ + Nicotinamide adenine dinucleotide - reduced  (cytosol)
   Genes: A31M_RS16755
   MetaNetX MNXR7459

11. bio1
   0.0030965 10-Formyltetrahydrofolate + 0.0030965 2-Demethylmenaquinone 8 + 0.0030965 5-Methyltetrahydrofolate + 0.0030965 acyl carrier protein + 0.025011 Peptidoglycan polymer (n subunits) + 0.0030965 Adenosylcobalamin + 0.42793 L-alanine + 0.0030965 S-Adenosyl-L-methionine + 0.2467 L-arginine + 0.20083 L-asparagine + 0.20083 L-aspartate + 40.1102 ATP + 0.0030965 calcium(2+) + 0.0030965 Chloride + 0.010648 cardiolipin (tetraoctadecanoyl, n-C18:0) + 0.010648 cardiolipin (14-methyl-hexadecanoyl, anteiso-C17) + 0.010648 cardiolipin (15-methyl-hexadecanoyl, iso-C17) + 0.0030965 Coenzyme A + 0.0030965 Co2+ + 0.025011 core oligosaccharide lipid A + 0.084104 CTP + 0.0030965 Cu2+ + 0.076147 L-cysteine + 0.0157 dATP + 0.016341 dCTP + 0.016341 dGTP + DNA replication + 0.02504 dTDP-L-rhamnose + 0.0157 dTTP + 0.0030965 Flavin adenine dinucleotide oxidized + 0.0030965 Fe2+ + 0.0030965 Fe3+ + 0.21909 L-glutamine + 0.21909 L-glutamate + 0.50987 Glycine + 0.0030965 Reduced glutathione + 0.13541 GTP + 35.5403 Water + 0.079264 L-histidine + 0.2418 L-isoleucine + 0.0030965 potassium + 0.02504 KDO(2)-lipid IV(A) with laurate + 0.37539 L-leucine + 0.28544 L-lysine + 0.1278 L-methionine + 0.0030965 magnesium + 0.0030965 Mn2+ + 0.0030965 Menaquinone 8 + 0.0030965 Nicotinamide adenine dinucleotide + 0.0030965 Nicotinamide adenine dinucleotide phosphate + 0.010648 phosphatidylethanolamine (dioctadecanoyl, n-C18:0) + 0.010648 Phosphatidylethanolamine (14-methyl-hexadecanoyl, anteiso-C17) + 0.010648 Phosphatidylethanolamine (15-methyl-hexadecanoyl, iso-C17) + 0.010648 Phosphatidylglycerol (dioctadecanoyl, n-C18:0) + 0.010648 Phosphatidylglycerol (14-methyl-hexadecanoyl, anteiso-C17) + 0.010648 Phosphatidylglycerol (15-methyl-hexadecanoyl, iso-C17) + 0.15452 L-phenylalanine + 0.0030965 Protoheme + 0.18435 L-proline + Protein biosynthesis + 0.0030965 Putrescine + 0.0030965 Pyridoxal 5-phosphate + 0.0030965 Ubiquinone-8 + 0.0030965 Riboflavin + RNA transcription + 0.17946 L-serine + 0.0030965 Siroheme + 0.0030965 sulfate + 0.0030965 Spermidine + 0.0030965 5,6,7,8-Tetrahydrofolate + 0.0030965 Thiamine diphosphate + 0.21107 L-threonine + 0.047202 L-tryptophan + 0.12068 L-tyrosine + 0.025011 Undecaprenyl diphosphate + 0.090832 UTP + 0.35223 L-valine + 0.0030965 Zinc => 0.025011 Peptidoglycan polymer (n-1 subunits) + 40 ADP + 0.0030965 apoprotein + Produced biomass + 0.0030965 Cobinamide + 0.0030965 5,6-Dimethylbenzimidazole + 40 proton + 39.9969 hydrogenphosphate + 0.4846 Diphosphate  (cytosol)

12. flavin reductase (NAD), EC 1.5.1.36, 1.5.1.41
   proton + Nicotinamide adenine dinucleotide - reduced + Riboflavin => Nicotinamide adenine dinucleotide + Reduced riboflavin  (cytosol)
   Genes: A31M_RS18120
   MetaNetX MNXR82867

13. frdo, EC 1.18.1.2
   Reduced ferredoxin + Nicotinamide adenine dinucleotide phosphate => Oxidized ferredoxin + proton + Nicotinamide adenine dinucleotide phosphate - reduced  (cytosol)
   Genes: WP_000796345.1 or A31M_RS00260

14. hydrogen:ferredoxin oxidoreductase, EC 1.12.7.2
   Reduced ferredoxin => Oxidized ferredoxin + Hydrogen  (cytosol)

15. hydrogenase (ubiquinone-8: 2 protons), periplasmatic
   Hydrogen [cytosol] + 2 proton [cytosol] + Ubiquinone-8 [cytosol] => 2 proton [periplasm] + Ubiquinol-8 [cytosol]

16. Hydrogenase (menaquinone8: 2 protons), periplasmatic
   Hydrogen [cytosol] + 2 proton [cytosol] + Menaquinone 8 [cytosol] => 2 proton [periplasm] + Menaquinol 8 [cytosol]

17. Cytochrome oxidase, proton pump (Menaquinol), periplasmatic
   4 proton [cytosol] + Menaquinol 8 [cytosol] + 0.5 O2 [cytosol] => Water [cytosol] + 4 proton [periplasm] + Menaquinone 8 [cytosol]

18. NADH dehydrogenase (menaquinone-8 & 0 protons), EC 1.6.5.3
   proton + Menaquinone 8 + Nicotinamide adenine dinucleotide - reduced => Menaquinol 8 + Nicotinamide adenine dinucleotide  (cytosol)
   Genes: A31M_RS14905 or WP_001295966.1
   MetaNetX MNXR83428

19. cytochrome oxidase bd (menaquinol-8: 2 protons), periplasmatic
   2 proton [cytosol] + Menaquinol 8 [cytosol] + 0.5 O2 [cytosol] => Water [cytosol] + 2 proton [periplasm] + Menaquinone 8 [cytosol]

20. Dimethyl sulfoxide reductase (Menaquinol 8), EC 1.8.5.3
   Dimethyl sulfoxide + Menaquinol 8 => Dimethyl sulfide + Water + Menaquinone 8  (cytosol)
   Genes: A31M_RS16105 and A31M_RS16100 and A31M_RS16095
   MetaNetX MNXR26703

21. Dimethyl sulfoxide reductase (Menaquinol), periplasmatic
   Dimethyl sulfoxide [periplasm] + Menaquinol 8 [cytosol] => Dimethyl sulfide [periplasm] + Water [periplasm] + Menaquinone 8 [cytosol]

22. Ammonia-forming cytochrome c nitrite reductase, periplasmic (Menaquinol), periplasmatic
   2 proton [periplasm] + 3 Menaquinol 8 [cytosol] + Nitrite [periplasm] => 2 Water [periplasm] + 3 Menaquinone 8 [cytosol] + Ammonium [periplasm]

23. Nitrate reductase (Menaquinol-8), periplasmatic
   2 proton [cytosol] + Menaquinol 8 [cytosol] + Nitrate [cytosol] => Water [cytosol] + 2 proton [periplasm] + Menaquinone 8 [cytosol] + Nitrite [cytosol]

24. nitrite Reductase (NADH), EC 1.7.1.15
   5 proton + 3 Nicotinamide adenine dinucleotide - reduced + Nitrite => 2 Water + 3 Nicotinamide adenine dinucleotide + Ammonium  (cytosol)
   Genes: 1182736.3.3775_50.peg
   MetaNetX MNXR83471

25. Nitrite reductase (NADP), EC 1.7.1.4
   5 proton + 3 Nicotinamide adenine dinucleotide phosphate - reduced + Nitrite => 2 Water + 3 Nicotinamide adenine dinucleotide phosphate + Ammonium  (cytosol)
   Genes: 1182736.3.3775_50.peg
   MetaNetX MNXR83472

26. Cytochrome c nitrite reductase, EC 1.7.2.2
   6 Ferricytochrome c + 2 Water + Ammonium <=> 6 Ferrocytochrome C + 8 proton + Nitrite  (cytosol)
   Genes: A31M_RS26075 or A31M_RS22300
   MetaNetX MNXR93873

27. Respiratory nitrate reductase, periplasmic (Menaquinol), periplasmatic
   Menaquinol 8 [cytosol] + Nitrate [periplasm] => Water [periplasm] + Menaquinone 8 [cytosol] + Nitrite [periplasm]

28. Ammonia-forming cytochrome c nitrite reductase, periplasmic (Ubiquinol), periplasmatic
   2 proton [periplasm] + Nitrite [periplasm] + 3 Ubiquinol-8 [cytosol] => 2 Water [periplasm] + Ammonium [periplasm] + 3 Ubiquinone-8 [cytosol]

29. Trimethylamine N-oxide reductase (menaquinol 8), EC 1.6.6.9
   proton + Menaquinol 8 + Trimethylamine N-oxide => Water + Menaquinone 8 + trimethylamine  (cytosol)
   Genes: A31M_RS16100 and A31M_RS16095 and A31M_RS16105
   MetaNetX MNXR26708

30. Trimethylamine N-oxide reductase menaquinol 8 (extracellular) irreversible, periplasmatic
   proton [periplasm] + Menaquinol 8 [cytosol] + Trimethylamine N-oxide [periplasm] => Water [periplasm] + Menaquinone 8 [cytosol] + trimethylamine [periplasm]

31. Trimethylamine N-oxide reductase demethylmenaquinol 8 (extracellular), periplasmatic
   2-Demethylmenaquinol 8 [cytosol] + proton [periplasm] + Trimethylamine N-oxide [periplasm] <=> 2-Demethylmenaquinone 8 [cytosol] + Water [periplasm] + trimethylamine [periplasm]

32. Hydrogenase (Demethylmenaquinone-8: 2 protons), EC 1.12.99.6
   2-Demethylmenaquinone 8 + Hydrogen => 2-Demethylmenaquinol 8  (cytosol)
   Genes: (A31M_RS04985 or A31M_RS15770) and (A31M_RS05000 or A31M_RS15765)
   MetaNetX MNXR69268

33. Dimethyl sulfoxide reductase (Demethylmenaquinol 8), EC 1.8.5.3
   2-Demethylmenaquinol 8 + Dimethyl sulfoxide => 2-Demethylmenaquinone 8 + Dimethyl sulfide + Water  (cytosol)
   Genes: A31M_RS16095 and A31M_RS16100 and A31M_RS16105
   MetaNetX MNXR26772

34. NADH dehydrogenase (demethylmenaquinone-8 & 0 protons), EC 1.6.5.3
   2-Demethylmenaquinone 8 + proton + Nicotinamide adenine dinucleotide - reduced => 2-Demethylmenaquinol 8 + Nicotinamide adenine dinucleotide  (cytosol)
   Genes: WP_001295966.1 or A31M_RS14905
   MetaNetX MNXR26765

35. Dimethyl sulfoxide reductase (2-demethylmenaquinone), periplasmatic
   2-Demethylmenaquinol 8 [cytosol] + Dimethyl sulfoxide [periplasm] => 2-Demethylmenaquinone 8 [cytosol] + Dimethyl sulfide [periplasm] + Water [periplasm]

36. Trimethylamine N-oxide reductase (demethylmenaquinol 8), EC 1.6.6.9
   2-Demethylmenaquinol 8 + proton + Trimethylamine N-oxide => 2-Demethylmenaquinone 8 + Water + trimethylamine  (cytosol)
   Genes: A31M_RS16095 and A31M_RS16100 and A31M_RS16105
   MetaNetX MNXR26771

37. NADH dehydrogenase (ubiquinone-8 ), EC 1.6.5.3
   proton + Nicotinamide adenine dinucleotide - reduced + Ubiquinone-8 => Nicotinamide adenine dinucleotide + Ubiquinol-8  (cytosol)
   Genes: WP_001295966.1 or A31M_RS14905
   MetaNetX MNXR83430

38. NADH dehydrogenase (ubiquinone-8 & 3.5 protons), periplasmatic
   4.5 proton [cytosol] + Nicotinamide adenine dinucleotide - reduced [cytosol] + Ubiquinone-8 [cytosol] => 3.5 proton [periplasm] + Nicotinamide adenine dinucleotide [cytosol] + Ubiquinol-8 [cytosol]

39. Nitrate reductase (Ubiquinol-8), periplasmatic
   2 proton [cytosol] + Nitrate [cytosol] + Ubiquinol-8 [cytosol] => Water [cytosol] + 2 proton [periplasm] + Nitrite [cytosol] + Ubiquinone-8 [cytosol]

40. Respiratory nitrate reductase, periplasmic (Ubiquinol), periplasmatic
   Nitrate [periplasm] + Ubiquinol-8 [cytosol] => Water [periplasm] + Nitrite [periplasm] + Ubiquinone-8 [cytosol]

41. sn-glycerol 3-phosphate:quinone oxidoreductase
   Glycerol 3-phosphate + Chinone <=> Dihydroxyacetone phosphate + Hydroquinone  (cytosol)
   Genes: WP_000448157.1

Genes: A31M_RS16105, A31M_RS16100, A31M_RS16095, A31M_RS15920, WP_000055976.1, A31M_RS16755, A31M_RS18120, WP_000796345.1, A31M_RS00260, A31M_RS04985, A31M_RS15770, A31M_RS05000, A31M_RS15765, A31M_RS14905, WP_001295966.1, 1182736.3.3775_50.peg, A31M_RS26075, A31M_RS22300, WP_000448157.1